One subsystem of Model Exported from COBRA Toolbox (emilpaulitz/PCM), a genome-scale metabolic model of an organism or community that the file does not name: 9 reactions and 7 genes.

reaction | equation | compartment | EC | gene rule | PMID
coproporphyrinogen III oxidase d0 | O2, oxygen + 2 H+, proton + Coproporphyrinogen_III + 0.639149 prot_G00108 => 2 H2O, water + Protoporphyrinogen_IX + 2 CO2, carbon dioxide | chloroplast | 1.3.3.3 | ATIshikawa_1G12430 | -
protoporphyrinogen-IX:oxygen oxidoreductase | 3 O2, oxygen + Protoporphyrinogen_IX + 2.22292 prot_G01021 => 3 Hydrogen peroxide + Protoporphyrin | chloroplast | 1.3.3.4 | ATIshikawa_4G11920 | -
protoheme ferro-lyase (protoporphyrin-forming) | Protoporphyrin + Fe2+ + 183.091 prot_O04921 => Heme + 2 H+, proton | chloroplast | 4.98.1.1 | At2g30390 | -
protoheme ferro-lyase (protoporphyrin-forming) (reversible) | Heme + 2 H+, proton + 0.0271164 prot_O04921 => Protoporphyrin + Fe2+ | chloroplast | 4.98.1.1 | At2g30390 | -
protoheme ferro-lyase (protoporphyrin-forming) | Protoporphyrin + Fe2+ + 40.071 prot_P42043 => Heme + 2 H+, proton | chloroplast | 4.98.1.1 | At5g26030 | -
protoheme ferro-lyase (protoporphyrin-forming) (reversible) | Heme + 2 H+, proton + 0.02492 prot_P42043 => Protoporphyrin + Fe2+ | chloroplast | 4.98.1.1 | At5g26030 | -
coproporphyrinogen III oxidase d0 | O2, oxygen + 2 H+, proton + Coproporphyrinogen_III + 0.604236 prot_G01164 => 2 H2O, water + Protoporphyrinogen_IX + 2 CO2, carbon dioxide | chloroplast | 1.3.3.3 | ATIshikawa_4G13530 | -
uroporphyrinogen III decarboxylase d0 | 4 H+, proton + Uroporphyrinogen_III + 31.9444 prot_G00559 => Coproporphyrinogen_III + 4 CO2, carbon dioxide | chloroplast | 4.1.1.37 | ATIshikawa_2G39700 | -
uroporphyrinogen III decarboxylase d0 | 4 H+, proton + Uroporphyrinogen_III + 33.8906 prot_G00684 => Coproporphyrinogen_III + 4 CO2, carbon dioxide | chloroplast | 4.1.1.37 | ATIshikawa_3G23990 | -

Genes: ATIshikawa_1G12430, ATIshikawa_4G13530, At2g30390, At5g26030, ATIshikawa_4G11920, ATIshikawa_2G39700, ATIshikawa_3G23990

Subsystem: MetaCyc:heme b biosynthesis I (aerobic)